AGORA2 Escherichia coli ONT H33 str C48 93: Inositol phosphate metabolism
Organism: Escherichia coli ONT H33 str C48 93
3 reactions and 1 gene.

reaction | equation | compartment | EC | gene rule | PMID
MI1PP: Myo-Inositol 1-Phosphatase | H2O + 1D-myo-inositol 1-phosphate(2-) => myo-inositol + phosphate | cytosol | 3.1.3.25 | C4893_RS10790 | -
MI3PP: Myo-Inositol 3-Phosphatase | H2O + 1D-myo-inositol 3-phosphate(2-) => myo-inositol + phosphate | cytosol | 3.1.3.25 | C4893_RS10790 | -
MI4PP: Myo-Inositol 4-Phosphatase | H2O + 1D-myo-inositol 4-phosphate(2-) => myo-inositol + phosphate | cytosol | 3.1.3.25 | C4893_RS10790 | -